choline biosynthesis II in an organism or community that the file does not name
Subsystem of iHol (Cecilio8422/iHol_GSMM), a genome-scale metabolic model of an organism or community that the file does not name. It holds 3 reactions.

reaction | equation | compartment | EC | gene rule | PMID
RXN-5761 | ethanolamine + S-adenosyl-L-methionine -> S-adenosyl-L-homocysteine + N-monomethylethanolamine + H+ | cytosol | 2.1.1.- | - | -
RXN-5762 | N-monomethylethanolamine + S-adenosyl-L-methionine -> S-adenosyl-L-homocysteine + N-dimethylethanolamine + H+ | cytosol | 2.1.1.- | - | -
RXN-5763 | N-dimethylethanolamine + S-adenosyl-L-methionine -> S-adenosyl-L-homocysteine + choline + H+ | cytosol | 2.1.1.- | - | -